glycogen degradation II in an organism or community that the file does not name
Subsystem of akk_GCF_018847015.1 (Zhangjyfree/fast-mic-manuscript), a genome-scale metabolic model of an organism or community that the file does not name. It holds 14 reactions and 3 genes.

1. D-Ribose 1,5-phosphomutase, EC 5.4.2.2
   Ribose 1-phosphate <-> ribose-5-phosphate  (cytosol)
   Genes: NZ_CP072018_1_1777

2. alpha-D-Hexose 1-phosphate 1,6-phosphomutase, EC 5.4.2.2
   alpha-D-Hexose 1-phosphate <-> alpha-D-Hexose 6-phosphate  (cytosol)
   Genes: NZ_CP072018_1_1777

3. Dextrin 6-alpha-D-glucanohydrolase, EC 3.2.1.33, 2.4.1.25
   H2O + Starch -> D-Glucose + Amylose  (cytosol)
   Genes: NZ_CP072018_1_123

4. Amylomaltase (maltotriose), EC 2.4.1.25
   Maltose + Amylotriose <-> D-Glucose + Maltotetraose  (cytosol)
   Genes: NZ_CP072018_1_123

5. Amylomaltase (maltotetraose), EC 2.4.1.25
   Maltose + Maltotetraose <-> D-Glucose + Maltopentaose  (cytosol)
   Genes: NZ_CP072018_1_123

6. Amylomaltase (maltopentaose), EC 2.4.1.25
   Maltose + Maltopentaose <-> D-Glucose + Maltohexaose  (cytosol)
   Genes: NZ_CP072018_1_123

7. Amylomaltase (maltohexaose), EC 2.4.1.25
   Maltose + Maltohexaose <-> D-Glucose + Maltoheptaose  (cytosol)
   Genes: NZ_CP072018_1_123

8. 1,4-alpha-D-Glucan:orthophosphate alpha-D-glucosyltransferase, EC 2.4.1.1
   Phosphate + Starch -> Glucose-1-phosphate + Amylose  (cytosol)
   Genes: NZ_CP072018_1_1686

9. alpha-D-Glucose 1-phosphate 1,6-phosphomutase, EC 5.4.2.2
   Glucose-1-phosphate <-> D-glucose-6-phosphate  (cytosol)
   Genes: NZ_CP072018_1_1777

10. glycogen phosphorylase, EC 2.4.1.1
   Phosphate + branching glycogen <-> Glucose-1-phosphate + glycogen(n-1)branch  (cytosol)
   Genes: NZ_CP072018_1_1686

11. alpha-D-glucose 1,6-phosphomutase, EC 5.4.2.2
   Glucose-1-phosphate <-> beta-D-Glucose 6-phosphate  (cytosol)
   Genes: NZ_CP072018_1_1777

12. D-Ribose 1,5-phosphomutase, EC 5.4.2.2
   Ribose 1-phosphate <-> alpha-D-Ribose 5-phosphate  (cytosol)
   Genes: NZ_CP072018_1_1777

13. R06158, EC 3.2.1.33, 2.4.1.25
   H2O + Dextrin -> Amylose + ALPHA-D-GLUCOSE  (cytosol)
   Genes: NZ_CP072018_1_123

14. R06185, EC 2.4.1.1
   Phosphate + Dextrin -> Glucose-1-phosphate + Amylose  (cytosol)
   Genes: NZ_CP072018_1_1686